Nucleotide Salvage Pathway in an organism or community that the file does not name
Subsystem of SRR9205534.asm1 (Gibbons-Lab/2021_microbiome_course_data), a genome-scale metabolic model of an organism or community that the file does not name. It holds 102 reactions and 45 genes.
The model file names no subsystems; reactions are grouped by the subsystem or pathway that their identifiers have in BiGG, VMH, KEGG or MetaCyc, so a group may be only a fragment of its pathway.

reaction | equation | compartment | EC | gene rule | PMID
3'-nucleotidase (UMP) (periplasm) | 3 UMP + H2O -> Phosphate + Uridine | periplasm | 3.1.3.6 | k141_19_63 | -
3'-nucleotidase (CMP) (periplasm) | 3 CMP + H2O -> Cytidine + Phosphate | periplasm | 3.1.3.6 | k141_19_63 or k141_60_162 | -
3'-nucleotidase (AMP) (periplasm) | 3 AMP + H2O -> Adenosine + Phosphate | periplasm | 3.1.3.6 | k141_19_63 or k141_60_162 | -
3'-nucleotidase (GMP) (periplasm) | Guanosine 3 phosphate + H2O -> Guanosine + Phosphate | periplasm | 3.1.3.6 | k141_19_63 | -
Adenylate kinase | AMP + ATP <-> 2 ADP | cytosol | 2.7.4.3 | k141_44_351 | -
Adentylate kinase (GTP) | AMP + GTP <-> ADP + GDP | cytosol | 2.7.4.10, 2.7.4.4 | k141_44_351 or k141_45_161 | -
ADPribose diphosphatase | ADPribose + H2O -> AMP + 2 H+ + Alpha-D-Ribose 5-phosphate | cytosol | 3.6.1.13 | k141_11_14 or k141_26_36 | -
Ap4A synthetase | 2 ATP + H+ -> P1,P4-Bis(5'-adenosyl) tetraphosphate + Diphosphate | cytosol | 2.7.7 | k141_60_259 | -
Ap4A hydrolase | P1,P4-Bis(5'-adenosyl) tetraphosphate + H2O -> 2 ADP + 2 H+ | cytosol | 3.6.1.41 | - | -
ATP amine hydrolysis (spontaneous) | ATP + H2O + H+ -> ITP + Ammonium | cytosol | 3.5.4.17, 3.5.4.18 | none (spontaneous) | -
Adentylate kinase (ITP) | AMP + ITP <-> ADP + IDP | cytosol | - | k141_44_351 | -
Nucleoside-triphosphatase (ITP) | H2O + ITP -> H+ + IDP + Phosphate | cytosol | 3.6.1.5 | k141_44_132 | -
Nucleoside triphosphate pyrophosphorylase (itp) | H2O + ITP -> H+ + IMP + Diphosphate | cytosol | 3.6.1.-, 3.6.1.8, 3.6.1.9 | k141_38_103 or k141_45_63 | -
5'-nucleotidase (IMP) | H2O + IMP -> Inosine + Phosphate | cytosol | 3.1.3.5, 3.1.3.99 | k141_60_162 | -
Purine-nucleoside phosphorylase (Inosine) | Inosine + Phosphate <-> Hypoxanthine + Alpha-D-Ribose 1-phosphate | cytosol | 2.4.2.1, 2.4.2.15 | k141_32_61 or k141_45_23 | -
Hypoxanthine phosphoribosyltransferase (Hypoxanthine) | Hypoxanthine + 5-Phospho-alpha-D-ribose 1-diphosphate -> IMP + Diphosphate | cytosol | 2.4.2.8 | k141_13_52 | -
Purine-nucleoside phosphorylase (Deoxyinosine) | Deoxyinosine + Phosphate <-> 2-Deoxy-D-ribose 1-phosphate + Hypoxanthine | cytosol | 2.4.2.1, 2.4.2.4 | k141_32_61 or k141_45_23 | -
Deoxyuridine phosphorylase | Deoxyuridine + Phosphate <-> 2-Deoxy-D-ribose 1-phosphate + Uracil | cytosol | 2.4.2.1, 2.4.2.2, 2.4.2.3, 2.4.2.4 | k141_32_61 or k141_45_23 | -
Purine-nucleoside phosphorylase (Deoxyadenosine) | Deoxyadenosine + Phosphate <-> 2-Deoxy-D-ribose 1-phosphate + Adenine | cytosol | 2.4.2.1 | k141_32_61 or k141_45_23 | -
Purine-nucleoside phosphorylase (Deoxyguanosine) | Deoxyguanosine + Phosphate <-> 2-Deoxy-D-ribose 1-phosphate + Guanine | cytosol | 2.4.2.1, 2.4.2.4 | k141_32_61 or k141_45_23 | -
Thymidine phosphorylase | Phosphate + Thymidine <-> 2-Deoxy-D-ribose 1-phosphate + Thymine | cytosol | 2.4.2.2, 2.4.2.4 | k141_32_61 | -
Guanine deaminase | Guanine + H2O + H+ -> Ammonium + Xanthine | cytosol | 3.5.4.3 | k141_40_247 | -
Purine-nucleoside phosphorylase (Xanthosine) | Phosphate + Xanthosine <-> Alpha-D-Ribose 1-phosphate + Xanthine | cytosol | 2.4.2.-, 2.4.2.1 | k141_32_61 or k141_45_23 | -
Purine-nucleoside phosphorylase (Adenosine) | Adenosine + Phosphate <-> Adenine + Alpha-D-Ribose 1-phosphate | cytosol | 2.4.2.1 | k141_32_61 or k141_45_23 | -
Adenine phosphoribosyltransferase | Adenine + 5-Phospho-alpha-D-ribose 1-diphosphate -> AMP + Diphosphate | cytosol | 2.4.2.7, 2.4.2.8 | k141_13_52 or k141_55_189 | -
Purine-nucleoside phosphorylase (Guanosine) | Guanosine + Phosphate <-> Guanine + Alpha-D-Ribose 1-phosphate | cytosol | 2.4.2.1, 2.4.2.15 | k141_32_61 or k141_45_23 | -
Guanine phosphoribosyltransferase | Guanine + 5-Phospho-alpha-D-ribose 1-diphosphate -> GMP + Diphosphate | cytosol | 2.4.2.22, 2.4.2.7, 2.4.2.8 | k141_13_52 or k141_55_189 | -
Guanylate kinase (GMP:ATP) | ATP + GMP <-> ADP + GDP | cytosol | 2.7.4.8 | k141_19_100 or k141_45_161 | -
5'-nucleotidase (GMP) | GMP + H2O -> Guanosine + Phosphate | cytosol | 3.1.3.5 | k141_44_344 or k141_60_162 | -
Pyrimidine-nucleoside phosphorylase (uracil) | Phosphate + Uridine <-> Alpha-D-Ribose 1-phosphate + Uracil | cytosol | 2.4.2.2, 2.4.2.3 | k141_45_23 | -
Uracil phosphoribosyltransferase | 5-Phospho-alpha-D-ribose 1-diphosphate + Uracil -> Diphosphate + UMP | cytosol | 2.4.2.9 | k141_44_30 | -
5'-nucleotidase (UMP) | H2O + UMP -> Phosphate + Uridine | cytosol | 3.1.3.5 | k141_44_344 or k141_60_162 | -
Uridine kinase  ATPUridine | ATP + Uridine -> ADP + H+ + UMP | cytosol | 2.7.1.213, 2.7.1.48 | k141_41_32 or k141_44_343 | -
UMP kinase | ATP + UMP <-> ADP + UDP | cytosol | 2.7.4.14, 2.7.4.22, 2.7.4.4 | k141_32_72 or k141_44_158 or k141_44_351 or k141_44_43 or (k141_44_158 and k141_44_43) | -
Uridine kinase (GTP:Uridine) | GTP + Uridine -> GDP + H+ + UMP | cytosol | 2.7.1.48 | k141_41_32 or k141_44_343 | -
Xanthine phosphoribosyltransferase | 5-Phospho-alpha-D-ribose 1-diphosphate + Xanthine -> Diphosphate + Xanthosine 5'-phosphate | cytosol | 2.4.2.22, 2.4.2.8 | k141_13_52 | -
5'-nucleotidase (XMP) | H2O + Xanthosine 5'-phosphate -> Phosphate + Xanthosine | cytosol | 3.1.3.5 | k141_44_344 or k141_60_162 | -
Cytosine deaminase | Cytosine + H2O + H+ -> Ammonium + Uracil | cytosol | 3.5.4.1 | k141_58_35 | -
Cytidylate kinase (CMP) | ATP + CMP <-> ADP + CDP | cytosol | 2.7.4.14, 2.7.4.25 | k141_32_72 or k141_44_43 | -
Nucleoside-diphosphate kinase (ATP:CDP) | ATP + CDP <-> ADP + CTP | cytosol | 2.7.4.6 | k141_44_351 | -
Nucleoside-triphosphatase (CTP) | CTP + H2O -> CDP + H+ + Phosphate | cytosol | 3.6.1.15, 3.6.1.5 | k141_44_132 | -
Pyruvate kinase(4) | CDP + H+ + Phosphoenolpyruvate -> CTP + Pyruvate | cytosol | 2.7.1.40 | k141_13_57 | -
Nucleoside triphosphate pyrophosphorylase (ctp) | CTP + H2O -> CMP + H+ + Diphosphate | cytosol | 3.6.1.65, 3.6.1.8, 3.6.1.9 | k141_44_539 or k141_45_63 | -
Ribonucleoside triphosphate reductase  CTP | CTP + Reduced thioredoxin -> DCTP + H2O + Oxidized thioredoxin | cytosol | 1.17.4.2 | k141_40_196 or k141_45_36 | -
DCTP deaminase | DCTP + H2O + H+ -> DUTP + Ammonium | cytosol | 3.5.4.13 | k141_32_58 | -
DUTP diphosphatase | DUTP + H2O -> DUMP + H+ + Diphosphate | cytosol | 3.6.1.-, 3.6.1.23, 3.6.1.9 | k141_38_103 or k141_44_539 or k141_45_63 | -
5'-nucleotidase (dUMP) | DUMP + H2O -> Deoxyuridine + Phosphate | cytosol | 3.1.3.5, 3.1.3.89 | k141_44_344 or k141_60_162 | -
Deoxyuridine kinase (ATP:Deoxyuridine) | ATP + Deoxyuridine -> ADP + DUMP + H+ | cytosol | 2.7.1.145, 2.7.1.21 | k141_44_98 | -
Thymidylate synthase | DUMP + 5,10-Methylenetetrahydrofolate -> 7,8-Dihydrofolate + DTMP | cytosol | 2.1.1.45 | k141_55_92 | -
DTMP kinase | ATP + DTMP <-> ADP + DTDP | cytosol | 2.7.4.12, 2.7.4.13, 2.7.4.9 | k141_19_100 | -
Nucleoside-diphosphate kinase (ATP:dTDP) | ATP + DTDP <-> ADP + DTTP | cytosol | 2.7.4.6 | k141_44_351 | -
Nucleoside triphosphate pyrophosphorylase (dttp) | DTTP + H2O -> DTMP + H+ + Diphosphate | cytosol | 3.6.1.19, 3.6.1.9 | k141_44_539 or k141_45_63 or k141_60_116 | -
5'-nucleotidase (dTMP) | DTMP + H2O -> Phosphate + Thymidine | cytosol | 3.1.3.35, 3.1.3.5, 3.1.3.89 | k141_44_344 or k141_60_162 | -
Thymidine kinase (ATP:thymidine) | ATP + Thymidine -> ADP + DTMP + H+ | cytosol | 2.7.1.145, 2.7.1.21 | k141_19_100 or k141_44_98 | -
Uridylate kinase (dUMP) | ATP + DUMP <-> ADP + DUDP | cytosol | 2.7.4.13, 2.7.4.4, 2.7.4.9 | k141_19_100 or k141_44_158 or k141_44_351 or k141_44_43 | -
Nucleoside-diphosphate kinase (ATP:dUDP) | ATP + DUDP <-> ADP + DUTP | cytosol | 2.7.4.6 | k141_44_351 | -
Nucleoside-diphosphate kinase (ATP:dCDP) | ATP + DCDP <-> ADP + DCTP | cytosol | 2.7.4.6 | k141_44_351 | -
Nucleoside triphosphate pyrophosphorylase (dctp) | DCTP + H2O -> DCMP + H+ + Diphosphate | cytosol | 3.6.1.12, 3.6.1.65, 3.6.1.9 | k141_44_539 or k141_45_63 | -
Cytidylate kinase (dCMP) | ATP + DCMP <-> ADP + DCDP | cytosol | 2.7.4.13, 2.7.4.14, 2.7.4.25 | k141_44_43 | -
5'-nucleotidase (dCMP) | DCMP + H2O -> Deoxycytidine + Phosphate | cytosol | 3.1.3.5, 3.1.3.89 | k141_44_344 or k141_60_162 | -
Deoxycytidine deaminase | Deoxycytidine + H2O + H+ -> Deoxyuridine + Ammonium | cytosol | 3.5.4.5 | k141_32_58 | -
Ribonucleoside-diphosphate reductase (CDP) | CDP + Reduced thioredoxin -> DCDP + H2O + Oxidized thioredoxin | cytosol | 1.17.4.1 | k141_38_127 or k141_40_196 or k141_44_302 or k141_45_36 or (k141_44_302 and k141_45_36) | -
Diguanylate cyclase | 2 GTP -> Cyclic diguanosine monophosphate + 2 Diphosphate | cytosol | - | k141_26_42 or k141_44_67 or k141_60_5 | -
GTP diphosphohydrolase | GTP + 2 H2O -> GMP + 2 H+ + 2 Phosphate | cytosol | 3.6.1.5 | k141_45_195 | -
GTP amine hydrolysis (spontaneous) | GTP + H2O + H+ -> Ammonium + XTP | cytosol | - | none (spontaneous) | -
Nucleoside triphosphate pyrophosphorylase (xtp) | H2O + XTP -> H+ + Diphosphate + Xanthosine 5'-phosphate | cytosol | 3.6.1.-, 3.6.1.66 | k141_38_103 or k141_45_63 | -
Linear diguanylate phosphodiesterase | 5-Phosphoguanylyl(3->5)guanosine + H2O -> 2 GMP + H+ | cytosol | - | - | -
Nucleoside-diphosphate kinase (ATP:GDP) | ATP + GDP <-> ADP + GTP | cytosol | 2.7.4.6 | k141_44_351 | -
Nucleoside-diphosphate kinase (ATP:UDP) | ATP + UDP <-> ADP + UTP | cytosol | 2.7.4.6 | k141_44_351 | -
Nucleoside triphosphate pyrophosphorylase (utp) | H2O + UTP -> H+ + Diphosphate + UMP | cytosol | 3.6.1.8, 3.6.1.9 | k141_38_103 or k141_45_63 or k141_60_116 | -
Ribonucleoside triphosphate reductase  UTP | Reduced thioredoxin + UTP -> DUTP + H2O + Oxidized thioredoxin | cytosol | 1.17.4.2 | k141_40_196 or k141_45_36 | -
Nicotinate-nucleotide adenylyltransferase | ATP + H+ + Nicotinate D-ribonucleotide <-> Deamino-NAD+ + Diphosphate | cytosol | 2.7.7.1, 2.7.7.18 | k141_45_162 | -
5'-nucleotidase (UMP) | H2O + UMP -> Phosphate + Uridine | periplasm | 3.1.3.5 | k141_19_63 | -
5'-nucleotidase (CMP) | CMP + H2O -> Cytidine + Phosphate | cytosol | 3.1.3.5, 3.1.3.91 | k141_44_344 or k141_60_162 | -
ATP:cytidine 5'-phosphotransferase | ATP + Cytidine -> ADP + CMP + H+ | cytosol | 2.7.1.213, 2.7.1.48 | k141_41_32 or k141_44_343 | -
Cytidine kinase (GTP) | Cytidine + GTP -> CMP + GDP + H+ | cytosol | 2.7.1.213, 2.7.1.48 | k141_41_32 or k141_44_343 | -
5'-nucleotidase (AMP) | AMP + H2O -> Adenosine + Phosphate | cytosol | 3.1.3.5 | k141_44_344 or k141_60_162 | -
Adenosine deaminase | Adenosine + H2O + H+ -> Inosine + Ammonium | cytosol | 3.5.4.4 | k141_58_35 | -
Adenosine kinase | Adenosine + ATP -> ADP + AMP + H+ | cytosol | 2.7.1.20, 2.7.1.74 | k141_44_351 or k141_55_107 | -
Nucleoside-triphosphatase (GTP) | GTP + H2O -> GDP + H+ + Phosphate | cytosol | 3.6.1.15, 3.6.1.5, 3.6.5.1, 3.6.5.2, 3.6.5.3, 3.6.5.4, 3.6.5.5, 3.6.5.6 | k141_40_107 or k141_44_132 or k141_44_29 or k141_49_6 or k141_60_226 or (k141_38_103 and k141_55_58 and k141_60_226) | -
Nucleoside triphosphate pyrophosphorylase (gtp) | GTP + H2O -> GMP + H+ + Diphosphate | cytosol | 3.6.1.-, 3.6.1.8, 3.6.1.9 | k141_38_103 or k141_45_63 | -
Nucleoside triphosphate pyrophosphorylase (atp) | ATP + H2O -> AMP + H+ + Diphosphate | cytosol | 3.6.1.8, 3.6.1.9 | k141_45_63 | -
Pyruvate kinase(2) | H+ + Phosphoenolpyruvate + UDP -> Pyruvate + UTP | cytosol | 2.7.1.40 | k141_13_57 | -
Pyruvate kinase(3) | GDP + H+ + Phosphoenolpyruvate -> GTP + Pyruvate | cytosol | 2.7.1.40 | k141_13_57 | -
Ribonucleoside-diphosphate reductase (ADP) | ADP + Reduced thioredoxin -> DADP + H2O + Oxidized thioredoxin | cytosol | 1.17.4.1 | k141_38_127 or k141_40_196 or k141_44_302 or k141_45_36 or (k141_44_302 and k141_45_36) | -
Deoxyadenylate kinase | ATP + DAMP <-> ADP + DADP | cytosol | 2.7.4.11, 2.7.4.13, 2.7.4.3 | k141_44_351 | -
Nucleoside-diphosphate kinase (ATP:dADP) | ATP + DADP <-> ADP + DATP | cytosol | 2.7.4.6 | k141_44_351 | -
DATP amine hydrolysis (spontaneous) | DATP + H2O + H+ -> DITP(4-) + Ammonium | cytosol | - | none (spontaneous) | -
Nucleoside triphosphate pyrophosphorylase (ditp) | DITP(4-) + H2O -> DIMP C10H12N4O7P + H+ + Diphosphate | cytosol | 3.6.1.-, 3.6.1.66 | k141_38_103 or k141_45_63 | -
5'-nucleotidase (dIMP) | DIMP C10H12N4O7P + H2O -> Deoxyinosine + Phosphate | cytosol | - | k141_60_162 | -
Nucleoside triphosphate pyrophosphorylase (datp) | DATP + H2O -> DAMP + H+ + Diphosphate | cytosol | 3.6.1.19, 3.6.1.9 | k141_45_63 | -
5'-nucleotidase (dAMP) | DAMP + H2O -> Deoxyadenosine + Phosphate | cytosol | 3.1.3.5, 3.1.3.89 | k141_44_344 or k141_60_162 | -
Deoxyadenosine deaminase | Deoxyadenosine + H2O + H+ -> Deoxyinosine + Ammonium | cytosol | 3.5.4.4 | k141_58_35 | -
Ribonucleoside-diphosphate reductase (GDP) | GDP + Reduced thioredoxin -> DGDP + H2O + Oxidized thioredoxin | cytosol | 1.17.4.1 | k141_38_127 or k141_40_196 or k141_44_302 or k141_45_36 or (k141_44_302 and k141_45_36) | -
Deoxyguanylate kinase (dGMP:ATP) | ATP + DGMP <-> ADP + DGDP | cytosol | 2.7.4.12, 2.7.4.13, 2.7.4.8 | k141_19_100 or k141_45_161 | -
Nucleoside-diphosphate kinase (ATP:dGDP) | ATP + DGDP <-> ADP + DGTP | cytosol | 2.7.4.6 | k141_44_351 | -
Nucleoside triphosphate pyrophosphorylase (dgtp) | DGTP + H2O -> DGMP + H+ + Diphosphate | cytosol | 3.6.1.-, 3.6.1.19, 3.6.1.9 | k141_38_103 or k141_45_63 | -
5'-nucleotidase (dGMP) | DGMP + H2O -> Deoxyguanosine + Phosphate | cytosol | 3.1.3.5, 3.1.3.89 | k141_44_344 or k141_60_162 | -
Ribonucleoside-diphosphate reductase (UDP) | Reduced thioredoxin + UDP -> DUDP + H2O + Oxidized thioredoxin | cytosol | 1.17.4.1 | k141_38_127 or k141_40_196 or k141_44_302 or k141_45_36 or (k141_44_302 and k141_45_36) | -
Ribonucleoside triphosphate reductase  ATP | ATP + Reduced thioredoxin -> DATP + H2O + Oxidized thioredoxin | cytosol | 1.17.4.2 | k141_40_196 or k141_45_36 | -
Ribonucleoside triphosphate reductase  GTP | GTP + Reduced thioredoxin -> DGTP + H2O + Oxidized thioredoxin | cytosol | 1.17.4.2 | k141_40_196 or k141_45_36 | -
Ribonucleoside-triphosphate reductase (GTP) (flavodoxin) | Flavodoxin (reduced) - obsolete + GTP -> DGTP + Flavodoxin (oxidized) - obsolete + H2O | cytosol | - | - | -